AGORA2 Streptococcus agalactiae FSL S3 137: Histidine metabolism
Organism: Streptococcus agalactiae FSL S3 137
13 reactions and 5 genes.

reaction | equation | compartment | EC | gene rule | PMID
ATPPRT: ATP phosphoribosyltransferase | ATP + 5-Phospho-alpha-D-ribose 1-diphosphate -> Diphosphate + 1-(5-Phosphoribosyl)-ATP | cytosol | 2.4.2.17 | - | -
PRATPP: phosphoribosyl-ATP pyrophosphatase | H2O + 1-(5-Phosphoribosyl)-ATP -> H+ + Diphosphate + 1-(5-Phosphoribosyl)-AMP | cytosol | 3.6.1.31 | - | -
PRAMPC: phosphoribosyl-AMP cyclohydrolase | H2O + 1-(5-Phosphoribosyl)-AMP -> 1-(5-Phosphoribosyl)-5-[(5-phosphoribosylamino)methylideneamino]imidazole-4-carboxamide | cytosol | 3.5.4.19 | - | -
PRMICI: 1-(5-phosphoribosyl)-5-[(5-phosphoribosylamino)methylideneamino)imidazole-4-carboxamide isomerase | 1-(5-Phosphoribosyl)-5-[(5-phosphoribosylamino)methylideneamino]imidazole-4-carboxamide <-> 5-[(5-phospho-1-deoxyribulos-1-ylamino)methylideneamino]-1-(5-phosphoribosyl)imidazole-4-carboxamide | cytosol | 5.3.1.16 | - | -
IG3PS: Imidazole-glycerol-3-phosphate synthase | L-glutamine + 5-[(5-phospho-1-deoxyribulos-1-ylamino)methylideneamino]-1-(5-phosphoribosyl)imidazole-4-carboxamide -> 5-Amino-1-(5-Phospho-D-ribosyl)imidazole-4-carboxamide + D-erythro-1-(Imidazol-4-yl)glycerol 3-phosphate + L-glutamate + H+ | cytosol | 2.4.2.- | - | -
IGPDH: imidazoleglycerol-phosphate dehydratase | D-erythro-1-(Imidazol-4-yl)glycerol 3-phosphate -> H2O + 3-(Imidazol-4-yl)-2-oxopropyl phosphate | cytosol | 4.2.1.19 | - | -
HSTPTr: Histidinol-phosphate aminotransferase (EC 2.6.1.9) | 2-Oxoglutarate + L-Histidinol phosphate <-> L-glutamate + 3-(Imidazol-4-yl)-2-oxopropyl phosphate | cytosol | 2.6.1.9 | - | -
FGLU: formimidoylglutamase | N-Formimidoyl-L-glutamate + H2O + H+ -> Formamide + L-glutamate | cytosol | 3.5.3.8 | SAG0043_RS118640 | -
HISTP: histidinol-phosphatase | H2O + L-Histidinol phosphate -> L-Histidinol + phosphate | cytosol | 3.1.3.15 | - | -
HISTD: histidinol dehydrogenase | H2O + L-Histidinol + 2 NAD+ -> 3 H+ + L-histidine + 2 NADH | cytosol | 1.1.1.23 | - | -
HISDC: Histidine Decarboxylase | H+ + L-histidine -> CO2 + Histamine | cytosol | 4.1.1.22, 4.1.1.28 | SAG0043_RS117005 or WP_000019267.1 | -
IMACTD: Imidazole Acetaldeyde Dehydrogenase | H2O + imidazole-4-acetaldehyde + NAD+ -> 2 H+ + imidazol-4-ylacetate + NADH | cytosol | 1.2.1.3 | WP_000323650.1 | -
NFASPAH: N-Formyl-L-aspartate amidohydrolase | H2O + N-Formyl-L-aspartate <-> L-aspartate + Formate | cytosol | - | SAG0043_RS113690 | -